fatty acid elongation -- saturated in an organism or community that the file does not name
Subsystem of bin.2 (chinnyy/Gapseq_sponge_MAGs), a genome-scale metabolic model of an organism or community that the file does not name. It holds 44 reactions and 3 genes.

reaction | equation | compartment | EC | gene rule | PMID
rxn05322_c0: Butyryl-[acyl-carrier protein]:malonyl-CoA C-acyltransferase(decarboxylating, oxoacyl- and enoyl-reducing) | H+ + NADH + But-2-enoyl-[acyl-carrier protein] => NAD + Butyryl-ACP | cytosol | 1.3.1.9 | contig_16_231438_232364 | -
rxn05346_c0: butyryl-[acyl-carrier protein]:malonyl-[acyl-carrier-protein] C-acyltransferase (decarboxylating) | H+ + Butyryl-ACP + Malonyl-acyl-carrierprotein- => CO2 + 3-Oxohexanoyl-[acp] + ACP | cytosol | 2.3.1.179, 2.3.1.41 | contig_16_1865657_1864572 | -
rxn05337_c0: (3R)-3-Hydroxyhexanoyl-[acyl-carrier-protein]:NADP+ oxidoreductase | NADP + D-3-Hydroxyhexanoyl-[acp] <=> H+ + NADPH + 3-Oxohexanoyl-[acp] | cytosol | 1.1.1.100 | contig_16_1866561_1865902 | -
rxn05323_c0: Tetradecanoyl-[acyl-carrier protein]:malonyl-CoA C-acyltransferase(decarboxylating, oxoacyl- and enoyl-reducing) | H+ + NADH + (2E)-Tetradecenoyl-[acp] => NAD + Myristoyl-ACP | cytosol | 1.3.1.9 | contig_16_231438_232364 | -
rxn05344_c0: Tetradecanoyl-[acyl-carrier protein]:malonyl-[acyl-carrier-protein] C-acyltransferase (decarboxylating) | H+ + Myristoyl-ACP + Malonyl-acyl-carrierprotein- => CO2 + 3-oxohexadecanoyl-acp + ACP | cytosol | 2.3.1.179, 2.3.1.41 | contig_16_1865657_1864572 | -
rxn05336_c0: (3R)-3-Hydroxypalmitoyl-[acyl-carrier-protein]:NADP+ oxidoreductase | NADP + R-3-hydroxypalmitoyl-acyl-carrierprotein- <=> H+ + NADPH + 3-oxohexadecanoyl-acp | cytosol | 1.1.1.100 | contig_16_1866561_1865902 | -
rxn05324_c0: Dodecanoyl-[acyl-carrier protein]:malonyl-CoA C-acyltransferase(decarboxylating, oxoacyl- and enoyl-reducing) | H+ + NADH + (2E)-Dodecenoyl-[acp] => NAD + Dodecanoyl-ACP | cytosol | 1.3.1.9 | contig_16_231438_232364 | -
rxn05345_c0: dodecanoyl-[acyl-carrier-protein]:malonyl-[acyl-carrier-protein] C-acyltransferase (decarboxylating) | H+ + Dodecanoyl-ACP + Malonyl-acyl-carrierprotein- => CO2 + 3-oxotetradecanoyl-acp + ACP | cytosol | 2.3.1.179, 2.3.1.41 | contig_16_1865657_1864572 | -
rxn05342_c0: (3R)-3-Hydroxytetradecanoyl-[acyl-carrier-protein]:NADP+ oxidoreductase | NADP + HMA <=> H+ + NADPH + 3-oxotetradecanoyl-acp | cytosol | 1.1.1.100 | contig_16_1866561_1865902 | -
rxn05325_c0: Octanoyl-[acyl-carrier protein]:malonyl-CoA C-acyltransferase(decarboxylating, oxoacyl- and enoyl-reducing) | H+ + NADH + (2E)-Octenoyl-[acp] => NAD + Octanoyl-ACP | cytosol | 1.3.1.9 | contig_16_231438_232364 | -
rxn05343_c0: Octanoyl-[acyl-carrier protein]:malonyl-[acyl-carrier-protein] C-acyltransferase (decarboxylating) | H+ + Octanoyl-ACP + Malonyl-acyl-carrierprotein- => CO2 + 3-oxodecanoyl-acp + ACP | cytosol | 2.3.1.179, 2.3.1.41 | contig_16_1865657_1864572 | -
rxn05338_c0: (3R)-3-Hydroxydecanoyl-[acyl-carrier-protein]:NADP+ oxidoreductase | H+ + NADPH + 3-oxodecanoyl-acp => NADP + (R)-3-Hydroxydecanoyl-[acyl-carrier protein] | cytosol | 1.1.1.100 | contig_16_1866561_1865902 | -
rxn05326_c0: Hexanoyl-[acyl-carrier protein]:malonyl-CoA C-acyltransferase(decarboxylating, oxoacyl- and enoyl-reducing) | H+ + NADH + (2E)-Hexenoyl-[acp] => NAD + Hexanoyl-ACP | cytosol | 1.3.1.9 | contig_16_231438_232364 | -
rxn05350_c0: hexanoyl-[acyl-carrier protein]:malonyl-[acyl-carrier-protein] C-acyltransferase (decarboxylating) | H+ + Hexanoyl-ACP + Malonyl-acyl-carrierprotein- => CO2 + 3-oxooctanoyl-acp + ACP | cytosol | 2.3.1.179, 2.3.1.41 | contig_16_1865657_1864572 | -
rxn05341_c0: (3R)-3-Hydroxyoctanoyl-[acyl-carrier-protein]:NADP+ oxidoreductase | NADP + (R)-3-Hydroxyoctanoyl-[acyl-carrier protein] <=> H+ + NADPH + 3-oxooctanoyl-acp | cytosol | 1.1.1.100 | contig_16_1866561_1865902 | -
rxn05327_c0: Decanoyl-[acyl-carrier protein]:malonyl-CoA C-acyltransferase(decarboxylating, oxoacyl- and enoyl-reducing) | H+ + NADH + (2E)-Decenoyl-[acp] => NAD + Decanoyl-ACP | cytosol | 1.3.1.9 | contig_16_231438_232364 | -
rxn05348_c0: Decanoyl-[acyl-carrier protein]:malonyl-[acyl-carrier-protein] C-acyltransferase (decarboxylating) | H+ + Decanoyl-ACP + Malonyl-acyl-carrierprotein- => CO2 + 3-oxododecanoyl-acp + ACP | cytosol | 2.3.1.179, 2.3.1.41 | contig_16_1865657_1864572 | -
rxn05340_c0: (3R)-3-Hydroxydodecanoyl-[acyl-carrier-protein]:NADP+ oxidoreductase | NADP + D-3-Hydroxydodecanoyl-[acp] <=> H+ + NADPH + 3-oxododecanoyl-acp | cytosol | 1.1.1.100 | contig_16_1866561_1865902 | -
rxn05328_c0: Hexadecanoyl-[acyl-carrier protein]:malonyl-CoA C-acyltransferase(decarboxylating, oxoacyl- and enoyl-reducing) | H+ + NADH + (2E)-Hexadecenoyl-[acp] => NAD + hexadecanoyl-acp | cytosol | 1.3.1.9 | contig_16_231438_232364 | -
rxn05339_c0: (3R)-3-Hydroxybutanoyl-[acyl-carrier protein]:NADP+ oxidoreductase | NADP + (R)-3-Hydroxybutanoyl-[acyl-carrier protein] <=> H+ + NADPH + Acetoacetyl-ACP | cytosol | 1.1.1.100 | contig_16_1866561_1865902 | -
rxn05994_c0: acyl-[acyl-carrier-protein]:NAD+ oxidoreductase | H+ + NADH + trans-2,3-Dehydroacyl-[acyl-carrier protein] => NAD + Acyl-[acyl-carrier protein] | cytosol | 1.3.1.9 | contig_16_231438_232364 | -
rxn07579_c0: rxn07579 | H+ + NADH + (2E)-Octadecenoyl-[acp] => NAD + Stearoyl-[acyl-carrier protein] | cytosol | 1.3.1.9 | contig_16_231438_232364 | -
rxn07997_c0: 3-oxoacyl-[acyl-carrier-protein] synthase (n-C12:1) | H+ + Malonyl-acyl-carrierprotein- + cis-dec-3-enoyl-[acyl-carrier protein] => CO2 + ACP + 3-oxo-cis-dodec-5-enoyl-[acyl-carrier protein] | cytosol | 2.3.1.179, 2.3.1.41 | contig_16_1865657_1864572 | -
rxn07987_c0: 3-oxoacyl-[acyl-carrier-protein] reductase (n-C12:1) | H+ + NADPH + 3-oxo-cis-dodec-5-enoyl-[acyl-carrier protein] <=> NADP + (R)-3-hydroxy-cis-dodec-5-enoyl-[acyl-carrier protein] | cytosol | 1.1.1.100 | contig_16_1866561_1865902 | -
rxn08386_c0: enoyl-[acyl-carrier-protein] reductase (NADH) (n-C12:1) | H+ + NADH + trans-3-cis-5-dodecenoyl-[acyl-carrier protein] <=> NAD + cis-dodec-5-enoyl-[acyl-carrier protein] | cytosol | 1.3.1.9 | contig_16_231438_232364 | -
rxn07998_c0: 3-oxoacyl-[acyl-carrier-protein] synthase (n-C14:1) | H+ + Malonyl-acyl-carrierprotein- + cis-dodec-5-enoyl-[acyl-carrier protein] => CO2 + ACP + 3-oxo-cis-myristol-7-eoyl-[acyl-carrier protein] | cytosol | 2.3.1.179, 2.3.1.41 | contig_16_1865657_1864572 | -
rxn07989_c0: 3-oxoacyl-[acyl-carrier-protein] reductase (n-C14:1) | H+ + NADPH + 3-oxo-cis-myristol-7-eoyl-[acyl-carrier protein] <=> NADP + (R)-3-hydroxy-cis-myristol-7-eoyl-[acyl-carrier protein] | cytosol | 1.1.1.100 | contig_16_1866561_1865902 | -
rxn08390_c0: enoyl-[acyl-carrier-protein] reductase (NADH) (n-C14:1) | H+ + NADH + trans-3-cis-7-myristoleoyl-[acyl-carrier protein] <=> NAD + Tetradecenoyl-ACP | cytosol | 1.3.1.9 | contig_16_231438_232364 | -
rxn08000_c0: 3-oxoacyl-[acyl-carrier-protein] synthase (n-C16:1) | H+ + Malonyl-acyl-carrierprotein- + Tetradecenoyl-ACP => CO2 + ACP + 3-oxo-cis-palm-9-eoyl-[acyl-carrier protein] | cytosol | 2.3.1.179, 2.3.1.41 | contig_16_1865657_1864572 | -
rxn07991_c0: 3-oxoacyl-[acyl-carrier-protein] reductase (n-C16:1) | H+ + NADPH + 3-oxo-cis-palm-9-eoyl-[acyl-carrier protein] <=> NADP + (R)-3-hydroxy-cis-palm-9-eoyl-[acyl-carrier protein] | cytosol | 1.1.1.100 | contig_16_1866561_1865902 | -
rxn08392_c0: trans hexadecenoyl-[acp] reductase | H+ + NADH + (2E)-Hexadecenoyl-[acp] => NAD + Palmitoyl-ACP | cytosol | 1.3.1.9 | contig_16_231438_232364 | -
rxn08001_c0: 3-oxoacyl-[acyl-carrier-protein] synthase (n-C18:0) | H+ + Malonyl-acyl-carrierprotein- + Palmitoyl-ACP => CO2 + ACP + 3-Oxooctadecanoyl-[acyl-carrier protein] | cytosol | 2.3.1.179, 2.3.1.41 | contig_16_1865657_1864572 | -
rxn07992_c0: 3-oxoacyl-[acyl-carrier-protein] reductase (n-C18:0) | H+ + NADPH + 3-Oxooctadecanoyl-[acyl-carrier protein] <=> NADP + R-3-Hydroxyoctadecanoyl-acyl-carrierprotein- | cytosol | 1.1.1.100 | contig_16_1866561_1865902 | -
rxn08394_c0: enoyl-[acyl-carrier-protein] reductase (NADH) (n-C16:1) | H+ + NADH + trans-3-cis-9-palmitoleoyl-[acyl-carrier protein] <=> NAD + Hexadecenoyl-ACP | cytosol | 1.3.1.9 | contig_16_231438_232364 | -
rxn08002_c0: 3-oxoacyl-[acyl-carrier-protein] synthase (n-C18:1) | H+ + Malonyl-acyl-carrierprotein- + Hexadecenoyl-ACP => CO2 + ACP + 3-oxo-cis-vacc-11-enoyl-[acyl-carrier protein] | cytosol | 2.3.1.179, 2.3.1.41 | contig_16_1865657_1864572 | -
rxn07993_c0: 3-oxoacyl-[acyl-carrier-protein] reductase (n-C18:1) | H+ + NADPH + 3-oxo-cis-vacc-11-enoyl-[acyl-carrier protein] <=> NADP + (R)-3-hydroxy-cis-vacc-11-enoyl-[acyl-carrier protein] | cytosol | 1.1.1.100 | contig_16_1866561_1865902 | -
rxn08398_c0: enoyl-[acyl-carrier-protein] reductase (NADH) (n-C18:1) | H+ + NADH + trans-3-cis-11-vacceoyl-[acyl-carrier protein] <=> NAD + Octadecenoyl-ACP | cytosol | 1.3.1.9 | contig_16_231438_232364 | -
rxn13667_c0: b-ketoacyl synthetase (Iso-C14:0) | 12 H+ + 8 NADPH + 4 Malonyl-acyl-carrierprotein- + Iso-C6:0 ACP => 4 CO2 + 8 NADP + 4 H2O + 4 ACP + Iso-C14:0 ACP | cytosol | 2.3.1.179, 2.3.1.41 | contig_16_1865657_1864572 | -
rxn13668_c0: b-ketoacyl synthetase (Iso-C15:0) | 12 H+ + 8 NADPH + 4 Malonyl-acyl-carrierprotein- + Iso-C7:0 ACP => 4 CO2 + 8 NADP + 4 H2O + 4 ACP + iso-C15:0 ACP | cytosol | 2.3.1.179, 2.3.1.41 | contig_16_1865657_1864572 | -
rxn13669_c0: b-ketoacyl synthetase (C15:0) | 15 H+ + 10 NADPH + 5 Malonyl-acyl-carrierprotein- + Fatty Acid (n-C5:0 ACP) => 5 CO2 + 10 NADP + 5 H2O + 5 ACP + pentadecanoyl-ACP (n-C15:0ACP) | cytosol | 2.3.1.179, 2.3.1.41 | contig_16_1865657_1864572 | -
rxn13671_c0: b-ketoacyl synthetase (Iso-C16:0) | 15 H+ + 10 NADPH + 5 Malonyl-acyl-carrierprotein- + Iso-C6:0 ACP => 5 CO2 + 10 NADP + 5 H2O + 5 ACP + Iso-C16:0 ACP | cytosol | 2.3.1.179, 2.3.1.41 | contig_16_1865657_1864572 | -
rxn13673_c0: b-ketoacyl synthetase (C17:0) | 18 H+ + 12 NADPH + 6 Malonyl-acyl-carrierprotein- + Fatty Acid (n-C5:0 ACP) => 6 CO2 + 12 NADP + 6 H2O + 6 ACP + heptadecanoyl-ACP (n-C17:0ACP) | cytosol | 2.3.1.179, 2.3.1.41 | contig_16_1865657_1864572 | -
rxn27984_c0: MALONYL-ACPDECARBOX-RXN | H+ + Malonyl-acyl-carrierprotein- => CO2 + Acetyl-ACP | cytosol | 2.3.1.179, 2.3.1.41 | contig_16_1865657_1864572 | -
rxn05347_c0: Acyl-[acyl-carrier-protein]:malonyl-[acyl-carrier-protein] C-acyltransferase (decarboxylating) | H+ + Malonyl-acyl-carrierprotein- + Acetyl-ACP => CO2 + Acetoacetyl-ACP + ACP | cytosol | 2.3.1.179, 2.3.1.41 | contig_16_1865657_1864572 | -

Genes: contig_16_231438_232364, contig_16_1866561_1865902, contig_16_1865657_1864572